One subsystem of Leptolyngbya_sp.O-77 (paromita98/RECONSTRUCTION-OF-GENOME-SCALE-METABOLIC-MODEL), a genome-scale metabolic model of an organism or community that the file does not name: 3 reactions and 1 gene.

- Phosphate + Deoxyguanosine <-> Guanine + deoxyribose-1-phosphate in the cytosol. Deoxyguanosine:orthophosphate ribosyltransferase (EC 2.4.2.1), encoded by NZ_AP017367_1_1898637_1899503.
- Phosphate + Deoxyuridine <-> Uracil + deoxyribose-1-phosphate in the cytosol. deoxyuridine:orthophosphate 2-deoxy-D-ribosyltransferase (EC 2.4.2.1), encoded by NZ_AP017367_1_1898637_1899503.
- Phosphate + Deoxyinosine <-> HYXN + deoxyribose-1-phosphate in the cytosol. Deoxyinosine:orthophosphate ribosyltransferase (EC 2.4.2.1), encoded by NZ_AP017367_1_1898637_1899503.

Subsystem: pyrimidine deoxyribonucleosides degradation